Pathway: Histidine metabolism - Pseudarthrobacter sp. Fe7
KEGG pathway psfe00340
Organism: Pseudarthrobacter sp. Fe7 (Prokaryotes > Bacteria > Actinomycetota > Pseudarthrobacter)
The steps and any description are KEGG's general ones. This genome's genes are matched to them by orthology.
Only part of this genome's gene assignments is listed here.
Class: Metabolism > Amino acid metabolism

Reactions:
Phosphoribosyl-AMP => 5-(5-Phospho-D-ribosylaminoformimino)-1-(5-phosphoribosyl)-imidazole-4-carboxamide. Phosphoribosyl-AMP + H2O <=> 5-(5-Phospho-D-ribosylaminoformimino)-1-(5-phosphoribosyl)-imidazole-4-carboxamide (R04037, EC 3.5.4.19). Catalysed by phosphoribosyl-AMP cyclohydrolase: hisI (NG819_16405).
N-(5'-Phospho-D-1'-ribulosylformimino)-5-amino-1-(5''-phospho-D-ribosyl)-4-imidazolecarboxamide => D-erythro-1-(Imidazol-4-yl)glycerol 3-phosphate. N-(5'-Phospho-D-1'-ribulosylformimino)-5-amino-1-(5''-phospho-D-ribosyl)-4-imidazolecarboxamide + L-Glutamine <=> D-erythro-1-(Imidazol-4-yl)glycerol 3-phosphate + 1-(5'-Phosphoribosyl)-5-amino-4-imidazolecarboxamide + L-Glutamate (R04558, EC 4.3.2.10). Catalysed by imidazole glycerol-phosphate synthase subunit HisF: hisF (NG819_16415); imidazole glycerol-phosphate synthase subunit HisH: hisH (NG819_17520).
D-erythro-1-(Imidazol-4-yl)glycerol 3-phosphate => 3-(Imidazol-4-yl)-2-oxopropyl phosphate. D-erythro-1-(Imidazol-4-yl)glycerol 3-phosphate <=> 3-(Imidazol-4-yl)-2-oxopropyl phosphate + H2O (R03457, EC 4.2.1.19). Catalysed by imidazoleglycerol-phosphate dehydratase: hisB (NG819_17525).
